203275.8 (emmamglass/ProbioticsAndWomensHealth): fatty acid beta-oxidation II (peroxisome)
Organism: Tannerella forsythia 92A2
3 reactions and 3 genes.
The model file names no subsystems; reactions are grouped by the subsystem or pathway that their identifiers have in BiGG, VMH, KEGG or MetaCyc, so a group may be only a fragment of its pathway.
Identifiers like tfo:BFO_1489 are KEGG genes, often of other species, which seem to stand in for this genome's matching genes.

1. Acyl-Coa Oxidase, EC 1.3.3.6
   Hexanoyl-CoA + O2 → (2E)-Hexenoyl-CoA + H2O2  (cytosol)
   Genes: tfo:BFO_1489 or lbj:LBJ_1648 or fnu:FN1424

2. Acyl-Coa Oxidase, EC 1.3.3.6
   Myristoyl-CoA + O2 → (2E)-Tetradecenoyl-CoA + H2O2  (cytosol)
   Genes: lbj:LBJ_1648

3. Acyl-Coa Oxidase, EC 1.3.3.6
   O2 + Palmitoyl-CoA → (2E)-Hexadecenoyl-CoA + H2O2  (cytosol)
   Genes: lbj:LBJ_1648